# Biosynthesis of nucleotide sugars - Bartonella henselae BM1374165
KEGG pathway bhs01250
Organism: Bartonella henselae BM1374165 (Prokaryotes > Bacteria > Alphaproteobacteria > Bartonella)
The steps and any description are KEGG's general ones. This genome's genes are matched to them by orthology.
Class: Pathway map

UDP-MurNAc biosynthesis, Fru-6P => UDP-MurNAc (module M00995, complete in this genome):
1) D-Fructose 6-phosphate => D-Glucosamine 6-phosphate. L-Glutamine + D-Fructose 6-phosphate <=> L-Glutamate + D-Glucosamine 6-phosphate (R00768, EC 2.6.1.16). Catalysed by glutamine---fructose-6-phosphate transaminase (isomerizing): glmS (BM1374165_01038).
2) D-Glucosamine 6-phosphate => alpha-D-Glucosamine 1-phosphate. alpha-D-Glucosamine 1-phosphate <=> D-Glucosamine 6-phosphate (R02060, EC 5.4.2.10). Catalysed by phosphoglucosamine mutase: glmM_2 (BM1374165_01523).
3) alpha-D-Glucosamine 1-phosphate => N-Acetyl-alpha-D-glucosamine 1-phosphate. Acetyl-CoA + alpha-D-Glucosamine 1-phosphate <=> CoA + N-Acetyl-alpha-D-glucosamine 1-phosphate (R05332, EC 2.3.1.157). Catalysed by bifunctional UDP-N-acetylglucosamine pyrophosphorylase / glucosamine-1-phosphate N-acetyltransferase: glmU (BM1374165_01039).
4) N-Acetyl-alpha-D-glucosamine 1-phosphate => UDP-N-acetyl-alpha-D-glucosamine. UTP + N-Acetyl-alpha-D-glucosamine 1-phosphate <=> Diphosphate + UDP-N-acetyl-alpha-D-glucosamine (R00416, EC 2.7.7.23). Catalysed by bifunctional UDP-N-acetylglucosamine pyrophosphorylase / glucosamine-1-phosphate N-acetyltransferase: glmU.
5) UDP-N-acetyl-alpha-D-glucosamine => UDP-N-acetyl-3-(1-carboxyvinyl)-D-glucosamine. Phosphoenolpyruvate + UDP-N-acetyl-alpha-D-glucosamine <=> UDP-N-acetyl-3-(1-carboxyvinyl)-D-glucosamine + Orthophosphate (R00660, EC 2.5.1.7). Catalysed by UDP-N-acetylglucosamine 1-carboxyvinyltransferase: murA (BM1374165_01487).
6) UDP-N-acetyl-3-(1-carboxyvinyl)-D-glucosamine => UDP-N-acetylmuramate. UDP-N-acetylmuramate + NAD+ <=> UDP-N-acetyl-3-(1-carboxyvinyl)-D-glucosamine + NADH + H+ (R03191, EC 1.3.1.98). Catalysed by UDP-N-acetylmuramate dehydrogenase: murB (BM1374165_01162). Alternatively: UDP-N-acetylmuramate + NADP+ <=> UDP-N-acetyl-3-(1-carboxyvinyl)-D-glucosamine + NADPH + H+ (R03192, EC 1.3.1.98). Catalysed by UDP-N-acetylmuramate dehydrogenase: murB.

CMP-KDO biosynthesis, ribulose-5P => CMP-KDO (module M00063, partly present):
1) D-Ribulose 5-phosphate => D-Arabinose 5-phosphate. D-Arabinose 5-phosphate <=> D-Ribulose 5-phosphate (R01530, EC 5.3.1.13). Catalysed by arabinose-5-phosphate isomerase: kpsF (BM1374165_00184).
2) D-Arabinose 5-phosphate => 3-Deoxy-D-manno-octulosonate 8-phosphate. 3-Deoxy-D-manno-octulosonate 8-phosphate + Orthophosphate <=> Phosphoenolpyruvate + D-Arabinose 5-phosphate + H2O (R03254, EC 2.5.1.55). Catalysed by 2-dehydro-3-deoxyphosphooctonate aldolase (KDO 8-P synthase): kdsA (BM1374165_00556).
3) 3-Deoxy-D-manno-octulosonate 8-phosphate => 3-Deoxy-D-manno-octulosonate. Reaction R03350. No gene is listed for this step.
4) 3-Deoxy-D-manno-octulosonate => CMP-3-deoxy-D-manno-octulosonate. CTP + 3-Deoxy-D-manno-octulosonate <=> Diphosphate + CMP-3-deoxy-D-manno-octulosonate (R03351, EC 2.7.7.38). Catalysed by 3-deoxy-manno-octulosonate cytidylyltransferase (CMP-KDO synthetase): kdsB (BM1374165_00244).

UDP-Glc biosynthesis, Glc => UDP-Glc (module M00549, partly present):
1) alpha-D-Glucose => alpha-D-Glucose 6-phosphate. Reaction R01786 or R02189. No gene is listed for this step.
2) alpha-D-Glucose 6-phosphate => D-Glucose 1-phosphate. D-Glucose 1-phosphate <=> alpha-D-Glucose 6-phosphate (R00959, EC 5.4.2.2). Catalysed by phosphoglucomutase: pgm (BM1374165_01414).
3) D-Glucose 1-phosphate => UDP-glucose. UTP + D-Glucose 1-phosphate <=> Diphosphate + UDP-glucose (R00289, EC 2.7.7.9). Catalysed by UTP--glucose-1-phosphate uridylyltransferase: galU (BM1374165_00183).

Further reactions:
* UDP-2-acetamido-2-deoxy-alpha-D-ribo-hex-3-uluronate => UDP-2-acetamido-3-amino-2,3-dideoxy-alpha-D-glucuronate. UDP-2-acetamido-2-deoxy-alpha-D-ribo-hex-3-uluronate + L-Glutamate <=> UDP-2-acetamido-3-amino-2,3-dideoxy-alpha-D-glucuronate + 2-Oxoglutarate (R10141, EC 2.6.1.98). Catalysed by UDP-2-acetamido-2-deoxy-ribo-hexuluronate aminotransferase: BM1374165_01248.
* alpha-D-Glucose 6-phosphate <=> D-Fructose 6-phosphate (R13199, EC 5.3.1.9). Catalysed by glucose-6-phosphate isomerase: pgi (BM1374165_00142).

Modules complete in this genome:
* UDP-GlcNAc biosynthesis, prokaryotes, Fru-6P => UDP-GlcNAc (M00909)
* UDP-MurNAc biosynthesis, Fru-6P => UDP-MurNAc (M00995)
